One subsystem of AGORA2 Pseudomonas aeruginosa PABL056, a genome-scale metabolic model of Pseudomonas aeruginosa PABL056, version 2.01: 21 reactions and 49 genes.
Reactions are grouped by the subsystem they have in other AGORA2 strains.

- ATP + 5-Phospho-alpha-D-ribose 1-diphosphate -> Diphosphate + 1-(5-Phosphoribosyl)-ATP in the cytoplasm. ATP phosphoribosyltransferase (EC 2.4.2.17), encoded by 1214916.3.1337_2.peg.
- H2O + 1-(5-Phosphoribosyl)-ATP -> H+ + Diphosphate + 1-(5-Phosphoribosyl)-AMP in the cytoplasm. phosphoribosyl-ATP pyrophosphatase (EC 3.6.1.31), encoded by 1214916.3.5595_4.peg.
- H2O + 1-(5-Phosphoribosyl)-AMP -> 1-(5-Phosphoribosyl)-5-[(5-phosphoribosylamino)methylideneamino]imidazole-4-carboxamide in the cytoplasm. phosphoribosyl-AMP cyclohydrolase (EC 3.5.4.19), encoded by 1214916.3.5594_5.peg.
- 1-(5-Phosphoribosyl)-5-[(5-phosphoribosylamino)methylideneamino]imidazole-4-carboxamide <-> 5-[(5-phospho-1-deoxyribulos-1-ylamino)methylideneamino]-1-(5-phosphoribosyl)imidazole-4-carboxamide in the cytoplasm. 1-(5-phosphoribosyl)-5-[(5-phosphoribosylamino)methylideneamino)imidazole-4-carboxamide isomerase (EC 5.3.1.16), encoded by 1214916.3.5309_6.peg.
- L-glutamine + 5-[(5-phospho-1-deoxyribulos-1-ylamino)methylideneamino]-1-(5-phosphoribosyl)imidazole-4-carboxamide -> 5-Amino-1-(5-Phospho-D-ribosyl)imidazole-4-carboxamide + D-erythro-1-(Imidazol-4-yl)glycerol 3-phosphate + L-glutamate + H+ in the cytoplasm. Imidazole-glycerol-3-phosphate synthase (EC 2.4.2.-), encoded by 1214916.3.5307_7.peg.
- D-erythro-1-(Imidazol-4-yl)glycerol 3-phosphate -> H2O + 3-(Imidazol-4-yl)-2-oxopropyl phosphate in the cytoplasm. imidazoleglycerol-phosphate dehydratase (EC 4.2.1.19), encoded by 1214916.3.5306_8.peg.
- 2-Oxoglutarate + L-Histidinol phosphate <-> L-glutamate + 3-(Imidazol-4-yl)-2-oxopropyl phosphate in the cytoplasm. Histidinol-phosphate aminotransferase (EC 2.6.1.9), encoded by 1214916.3.4361_9.peg.
- H2O + L-Histidinol phosphate -> L-Histidinol + phosphate in the cytoplasm. histidinol-phosphatase (EC 3.1.3.15), encoded by 1214916.3.2447.peg.
- H2O + L-Histidinol + 2 NAD+ -> 3 H+ + L-histidine + 2 NADH in the cytoplasm. histidinol dehydrogenase (EC 1.1.1.23), encoded by 1214916.3.4362_15.peg.
- L-histidine -> Ammonium + Urocanate in the cytoplasm. Histidase (EC 4.3.1.3), encoded by WP_003095952.1 or WP_019486269.1 or B476_RS0129390 or B476_RS0129365.
- H2O + Urocanate -> 4-Imidazolone-5-propanoate in the cytoplasm. Urocanase (EC 4.2.1.49), encoded by B476_RS0129400 or WP_003095958.1.
- 4-Imidazolone-5-propanoate + H2O -> N-Formimidoyl-L-glutamate + H+ in the cytoplasm. Imidazolonepropionase (EC 3.5.2.7), encoded by WP_019486268.1 or B476_RS0129360.
- N-Formimidoyl-L-glutamate + H2O + H+ -> Formamide + L-glutamate in the cytoplasm. formimidoylglutamase (EC 3.5.3.8), encoded by B476_RS0106700 or B476_RS0132540.
- N-Formimidoyl-L-glutamate + H2O + H+ <-> N-Formyl-L-glutamate + Ammonium in the cytoplasm. N-Formimino-L-glutamate iminohydrolase (EC 3.5.3.8), encoded by B476_RS0129430.
- H2O + N-Formyl-L-glutamate -> Formate + L-glutamate in the cytoplasm. Nforglu[c] amidohydrolase irreversible, encoded by WP_019486267.1 or B476_RS0129355.
- H2O + N-Formyl-L-aspartate <-> L-aspartate + Formate in the cytoplasm. N-Formyl-L-aspartate amidohydrolase, encoded by B476_RS0102715.
- H+ + L-histidine -> CO2 + Histamine in the cytoplasm. Histidine Decarboxylase (EC 4.1.1.22, 4.1.1.28), encoded by WP_003103713.1 or B476_RS0103905.
- L-Histidinol + NAD+ <-> H+ + L-Histidinal + NADH in the cytoplasm. L-histidinol:NAD+ oxidoreductase, encoded by WP_003094326.1 or B476_RS0122695 or WP_003094326.1 or B476_RS0122695.
- H2O + L-Histidinal + NAD+ -> 2 H+ + L-histidine + NADH in the cytoplasm. L-histidinal:NAD+ oxidoreductase, encoded by B476_RS0122695 or WP_003094326.1 or WP_003094326.1 or B476_RS0122695.
- H2O + imidazole-4-acetaldehyde + NAD+ -> 2 H+ + imidazol-4-ylacetate + NADH in the cytoplasm. Imidazole Acetaldeyde Dehydrogenase (EC 1.2.1.3), encoded by WP_019486330.1 or WP_003084042.1 or WP_003089420.1 or B476_RS0130275 or WP_025991865.1 or B476_RS0130280 or WP_003137455.1 or WP_009313359.1 or WP_019485663.1 or WP_003141686.1 or B476_RS0127715 or WP_003098285.1 or WP_019484730.1 or B476_RS0125200 or WP_003101230.1 or B476_RS0124215 or B476_RS0133885 or WP_019486105.1 or B476_RS0117115.
- H2O + Indole-3-acetamide -> indole-3-acetate + Ammonium in the cytoplasm. iad[c] amidohydrolase (EC 3.5.1.4), encoded by B476_RS0126980 or B476_RS0104350 or B476_RS0133795.

Subsystem: Histidine metabolism